# Biosynthesis of cofactors - Mycetohabitans rhizoxinica (part 1 of 2)
KEGG pathway brh01240
Organism: Mycetohabitans rhizoxinica (Prokaryotes > Bacteria > Betaproteobacteria > Mycetohabitans)
Genes are placed on KEGG's reference pathway by orthology. The organism may not use every step.
Class: Pathway map

## Ubiquinone biosynthesis, prokaryotes, chorismate (+ polyprenyl-PP) => ubiquinol (module M00117, complete in this genome)
Step 1: Chorismate <=> 4-Hydroxybenzoate. 4-Hydroxybenzoate + Pyruvate <=> Chorismate (R01302, EC 4.1.3.40). Catalysed by chorismate lyase: RBRH_01366.
Step 2: 4-Hydroxybenzoate + all-trans-Polyprenyl diphosphate => 4-Hydroxy-3-polyprenylbenzoate. all-trans-Polyprenyl diphosphate + 4-Hydroxybenzoate <=> 4-Hydroxy-3-polyprenylbenzoate + Diphosphate (R05000, EC 2.5.1.39). Catalysed by 4-hydroxybenzoate polyprenyltransferase: RBRH_01663.
Step 3: 4-Hydroxy-3-polyprenylbenzoate => 2-Polyprenylphenol. 2-Polyprenylphenol + CO2 <=> 4-Hydroxy-3-polyprenylbenzoate (R04985, EC 4.1.1.98). Catalysed by 4-hydroxy-3-polyprenylbenzoate decarboxylase: RBRH_01423; flavin prenyltransferase: RBRH_02409.
Step 4: 2-Polyprenylphenol => 2-Polyprenyl-6-hydroxyphenol. 2-Polyprenylphenol + NADPH + H+ + Oxygen <=> 2-Polyprenyl-6-hydroxyphenol + NADP+ + H2O (R08768, EC 1.14.13.240). Catalysed by 2-polyprenylphenol 6-hydroxylase: RBRH_02393.
Step 5: 2-Polyprenyl-6-hydroxyphenol => 2-Polyprenyl-6-methoxyphenol. 2-Polyprenyl-6-hydroxyphenol + S-Adenosyl-L-methionine <=> 2-Polyprenyl-6-methoxyphenol + S-Adenosyl-L-homocysteine (R08769, EC 2.1.1.222). Catalysed by 2-polyprenyl-6-hydroxyphenyl methylase / 3-demethylubiquinone-9 3-methyltransferase: RBRH_00056.
Step 6: 2-Polyprenyl-6-methoxyphenol => 2-Methoxy-6-all-trans-polyprenyl-1,4-benzoquinol. 2-Polyprenyl-6-methoxyphenol + Oxygen <=> 2-Methoxy-6-all-trans-polyprenyl-1,4-benzoquinol + H2O (R12658, EC 1.14.13.-). Catalysed by 2-octaprenyl-6-methoxyphenol hydroxylase: RBRH_02057.
Step 7: 2-Methoxy-6-all-trans-polyprenyl-1,4-benzoquinol => 5-Methoxy-2-methyl-3-(all-trans-polyprenyl)benzene-1,4-diol. S-Adenosyl-L-methionine + 2-Methoxy-6-all-trans-polyprenyl-1,4-benzoquinol <=> S-Adenosyl-L-homocysteine + 5-Methoxy-2-methyl-3-(all-trans-polyprenyl)benzene-1,4-diol (R09737, EC 2.1.1.201). Catalysed by demethylmenaquinone methyltransferase / 2-methoxy-6-polyprenyl-1,4-benzoquinol methylase: RBRH_02102.
Step 8: 5-Methoxy-2-methyl-3-(all-trans-polyprenyl)benzene-1,4-diol => 3-Demethylubiquinol. 5-Methoxy-2-methyl-3-(all-trans-polyprenyl)benzene-1,4-diol + Reduced acceptor + Oxygen <=> 3-Demethylubiquinol + Acceptor + H2O (R12067, EC 1.14.99.60). Catalysed by 3-demethoxyubiquinol 3-hydroxylase: RBRH_03267.
Step 9: 3-Demethylubiquinol => Ubiquinol. S-Adenosyl-L-methionine + 3-Demethylubiquinol <=> S-Adenosyl-L-homocysteine + Ubiquinol (R12657, EC 2.1.1.64). Catalysed by 2-polyprenyl-6-hydroxyphenyl methylase / 3-demethylubiquinone-9 3-methyltransferase: RBRH_00056.

## Tetrahydrofolate biosynthesis, GTP => THF (module M00126, complete in this genome)
Step 1: GTP => Formamidopyrimidine nucleoside triphosphate. GTP + H2O <=> Formamidopyrimidine nucleoside triphosphate (R00428, EC 3.5.4.16). Catalysed by GTP cyclohydrolase IB: RBRH_01160.
Step 2: Formamidopyrimidine nucleoside triphosphate => 2,5-Diaminopyrimidine nucleoside triphosphate. Formamidopyrimidine nucleoside triphosphate + H2O <=> 2,5-Diaminopyrimidine nucleoside triphosphate + Formate (R05046, EC 3.5.4.16). Catalysed by GTP cyclohydrolase IB: RBRH_01160.
Step 3: 2,5-Diaminopyrimidine nucleoside triphosphate <=> 2,5-Diamino-6-(5'-triphosphoryl-3',4'-trihydroxy-2'-oxopentyl)-amino-4-oxopyrimidine (R05048, EC 3.5.4.16). Catalysed by GTP cyclohydrolase IB: RBRH_01160.
Step 4: 2,5-Diamino-6-(5'-triphosphoryl-3',4'-trihydroxy-2'-oxopentyl)-amino-4-oxopyrimidine => 7,8-Dihydroneopterin 3'-triphosphate. 7,8-Dihydroneopterin 3'-triphosphate + H2O <=> 2,5-Diamino-6-(5'-triphosphoryl-3',4'-trihydroxy-2'-oxopentyl)-amino-4-oxopyrimidine (R04639, EC 3.5.4.16). Catalysed by GTP cyclohydrolase IB: RBRH_01160.
Step 5: 7,8-Dihydroneopterin 3'-triphosphate => Dihydroneopterin phosphate. 7,8-Dihydroneopterin 3'-triphosphate + H2O <=> Dihydroneopterin phosphate + Diphosphate (R04638, EC 3.6.1.67). Catalysed by dihydroneopterin triphosphate diphosphatase: RBRH_02094.
Step 6: Dihydroneopterin phosphate => 7,8-Dihydroneopterin. Reaction R04621. No gene is listed for this step.
Step 7: 7,8-Dihydroneopterin => 6-(Hydroxymethyl)-7,8-dihydropterin. 7,8-Dihydroneopterin <=> Glycolaldehyde + 6-(Hydroxymethyl)-7,8-dihydropterin (R03504, EC 4.1.2.25). Catalysed by 7,8-dihydroneopterin aldolase/epimerase/oxygenase: RBRH_01963.
Step 8: 6-(Hydroxymethyl)-7,8-dihydropterin => 6-Hydroxymethyl-7,8-dihydropterin diphosphate. ATP + 6-(Hydroxymethyl)-7,8-dihydropterin <=> AMP + 6-Hydroxymethyl-7,8-dihydropterin diphosphate (R03503, EC 2.7.6.3). Catalysed by 2-amino-4-hydroxy-6-hydroxymethyldihydropteridine diphosphokinase: RBRH_01638.
Step 9: From the product of step 7: 6-(Hydroxymethyl)-7,8-dihydropterin => Dihydropteroate. 6-(Hydroxymethyl)-7,8-dihydropterin + 4-Aminobenzoate <=> Dihydropteroate + H2O (R03066, EC 2.5.1.15). Catalysed by dihydropteroate synthase: RBRH_01099.
Step 10: From the product of step 8: 6-Hydroxymethyl-7,8-dihydropterin diphosphate => Dihydropteroate. 6-Hydroxymethyl-7,8-dihydropterin diphosphate + 4-Aminobenzoate <=> Diphosphate + Dihydropteroate (R03067, EC 2.5.1.15). Catalysed by dihydropteroate synthase: RBRH_01099.
Step 11: Dihydropteroate => Dihydrofolate. ATP + Dihydropteroate + L-Glutamate <=> ADP + Orthophosphate + Dihydrofolate (R02237, EC 6.3.2.12, 6.3.2.17). Catalysed by dihydrofolate synthase / folylpolyglutamate synthase: RBRH_00189.
Step 12: Dihydrofolate <=> Tetrahydrofolate. Tetrahydrofolate + NAD+ <=> Dihydrofolate + NADH + H+ (R00936, EC 1.5.1.3). Catalysed by dihydrofolate reductase: RBRH_01754. Alternatively: Tetrahydrofolate + NADP+ <=> Dihydrofolate + NADPH + H+ (R00939, EC 1.5.1.3). Catalysed by dihydrofolate reductase: RBRH_01754.

## Pyrimidine ribonucleotide biosynthesis, UMP => UDP/UTP,CDP/CTP (module M00052, complete in this genome)
Step 1: UMP <=> UDP. ATP + UMP <=> ADP + UDP (R00158, EC 2.7.4.22). Catalysed by uridylate kinase: RBRH_03573.
Step 2: UDP <=> UTP. ATP + UDP <=> ADP + UTP (R00156, EC 2.7.4.6). Catalysed by nucleoside-diphosphate kinase: RBRH_03736.
Step 3: UTP => CTP. ATP + UTP + Ammonia <=> ADP + Orthophosphate + CTP (R00571, EC 6.3.4.2). Catalysed by CTP synthase: RBRH_03845. Alternatively: ATP + UTP + L-Glutamine + H2O <=> ADP + Orthophosphate + CTP + L-Glutamate (R00573, EC 6.3.4.2). Catalysed by CTP synthase: RBRH_03845.
Step 4: CTP <=> CDP. ATP + CDP <=> ADP + CTP (R00570, EC 2.7.4.6). Catalysed by nucleoside-diphosphate kinase: RBRH_03736.

## NAD biosynthesis, aspartate => quinolinate => NAD (module M00115, complete in this genome)
Step 1: L-Aspartate => Iminoaspartate. L-Aspartate + Oxygen <=> Iminoaspartate + Hydrogen peroxide (R00481, EC 1.4.3.16). Catalysed by L-aspartate oxidase: RBRH_00926.
Step 2: Iminoaspartate => Quinolinate. Quinolinate + 2 H2O + Orthophosphate <=> Iminoaspartate + Glycerone phosphate (R04292, EC 2.5.1.72). Catalysed by quinolinate synthase: RBRH_00928.
Step 3: Quinolinate => Nicotinate D-ribonucleotide. Nicotinate D-ribonucleotide + Diphosphate + CO2 <=> Quinolinate + 5-Phospho-alpha-D-ribose 1-diphosphate (R03348, EC 2.4.2.19). Catalysed by nicotinate-nucleotide pyrophosphorylase (carboxylating): RBRH_00927.
Step 4: Nicotinate D-ribonucleotide => Deamino-NAD+. ATP + Nicotinate D-ribonucleotide <=> Diphosphate + Deamino-NAD+ (R03005, EC 2.7.7.18). Catalysed by nicotinate-nucleotide adenylyltransferase: RBRH_02485.
Step 5: Deamino-NAD+ => NAD+. ATP + Deamino-NAD+ + L-Glutamine + H2O <=> AMP + Diphosphate + NAD+ + L-Glutamate (R00257, EC 6.3.5.1). Catalysed by NAD+ synthase (glutamine-hydrolysing): RBRH_01038.

## Pantothenate biosynthesis, valine/L-aspartate => pantothenate (module M00119, complete in this genome)
Step 1: L-Valine <=> 3-Methyl-2-oxobutanoic acid. L-Valine + 2-Oxoglutarate <=> 3-Methyl-2-oxobutanoic acid + L-Glutamate (R01214, EC 2.6.1.42). Catalysed by branched-chain amino acid aminotransferase: RBRH_01318.
Step 2: 3-Methyl-2-oxobutanoic acid => 2-Dehydropantoate. 5,10-Methylenetetrahydrofolate + 3-Methyl-2-oxobutanoic acid + H2O <=> Tetrahydrofolate + 2-Dehydropantoate (R01226, EC 2.1.2.11). Catalysed by 3-methyl-2-oxobutanoate hydroxymethyltransferase: RBRH_01640.
Step 3: 2-Dehydropantoate => (R)-Pantoate. (R)-Pantoate + NADP+ <=> 2-Dehydropantoate + NADPH + H+ (R02472, EC 1.1.1.169). Catalysed by 2-dehydropantoate 2-reductase: RBRH_02852.
Step 4: New starting compound: L-Aspartate => beta-Alanine. L-Aspartate <=> beta-Alanine + CO2 (R00489, EC 4.1.1.11). Catalysed by aspartate 1-decarboxylase: RBRH_03134.
Step 5: (R)-Pantoate + beta-Alanine => Pantothenate. ATP + (R)-Pantoate + beta-Alanine <=> AMP + Diphosphate + Pantothenate (R02473, EC 6.3.2.1). Catalysed by pantoate--beta-alanine ligase: RBRH_03133.

## Coenzyme A biosynthesis, pantothenate => CoA (module M00120, complete in this genome)
Step 1: Pantothenate => D-4'-Phosphopantothenate. ATP + Pantothenate <=> ADP + D-4'-Phosphopantothenate (R03018, EC 2.7.1.33). Catalysed by type III pantothenate kinase: RBRH_02227.
Step 2: D-4'-Phosphopantothenate => (R)-4'-Phosphopantothenoyl-L-cysteine. CTP + D-4'-Phosphopantothenate + L-Cysteine <=> CMP + Diphosphate + (R)-4'-Phosphopantothenoyl-L-cysteine (R04231, EC 6.3.2.5). Catalysed by phosphopantothenoylcysteine decarboxylase / phosphopantothenate---cysteine ligase: RBRH_00938.
Step 3: (R)-4'-Phosphopantothenoyl-L-cysteine => Pantetheine 4'-phosphate. (R)-4'-Phosphopantothenoyl-L-cysteine <=> Pantetheine 4'-phosphate + CO2 (R03269, EC 4.1.1.36). Catalysed by phosphopantothenoylcysteine decarboxylase / phosphopantothenate---cysteine ligase: RBRH_00938.
Step 4: Pantetheine 4'-phosphate => Dephospho-CoA. ATP + Pantetheine 4'-phosphate <=> Diphosphate + Dephospho-CoA (R03035, EC 2.7.7.3). Catalysed by pantetheine-phosphate adenylyltransferase: RBRH_02154.
Step 5: Dephospho-CoA => CoA. ATP + Dephospho-CoA <=> ADP + CoA (R00130, EC 2.7.1.24). Catalysed by dephospho-CoA kinase: RBRH_03241.

## Adenine ribonucleotide biosynthesis, IMP => ADP,ATP (module M00049, complete in this genome)
Step 1: IMP => N6-(1,2-Dicarboxyethyl)-AMP. GTP + IMP + L-Aspartate <=> GDP + Orthophosphate + N6-(1,2-Dicarboxyethyl)-AMP (R01135, EC 6.3.4.4). Catalysed by adenylosuccinate synthase: RBRH_03721.
Step 2: N6-(1,2-Dicarboxyethyl)-AMP => AMP. N6-(1,2-Dicarboxyethyl)-AMP <=> Fumarate + AMP (R01083, EC 4.3.2.2). Catalysed by adenylosuccinate lyase: RBRH_01681.
Step 3: AMP => ADP. ATP + AMP <=> 2 ADP (R00127, EC 2.7.4.3). Catalysed by adenylate kinase: RBRH_03279.
Step 4: ADP => ATP. ATP + NDP <=> ADP + Nucleoside triphosphate (R00331, EC 2.7.4.6). Catalysed by nucleoside-diphosphate kinase: RBRH_03736.

## Lipoic acid biosynthesis, plants and bacteria, octanoyl-ACP => dihydrolipoyl-E2/H (module M00881, complete in this genome)
Step 1: Octanoyl-[acp] => [Lipoyl-carrier protein E2]-N6-octanoyl-L-lysine. Octanoyl-[acp] + Lipoyl-carrier protein E2 <=> [Lipoyl-carrier protein E2]-N6-octanoyl-L-lysine + Acyl-carrier protein (R12427, EC 2.3.1.181). Catalysed by lipoyl(octanoyl) transferase: RBRH_02214, RBRH_04085.
Step 2: [Lipoyl-carrier protein E2]-N6-octanoyl-L-lysine => Enzyme N6-(dihydrolipoyl)lysine. [Lipoyl-carrier protein E2]-N6-octanoyl-L-lysine + [Fe-S] cluster scaffold protein carrying a [4Fe-4S]2+ cluster + 2 S-Adenosyl-L-methionine + 2 Reduced [2Fe-2S] ferredoxin + 8 H+ <=> Enzyme N6-(dihydrolipoyl)lysine + [Fe-S] cluster scaffold protein + 2 Hydrogen sulfide + 4 Fe2+ + 2 L-Methionine + 2 5'-Deoxyadenosine + 2 Oxidized [2Fe-2S] ferredoxin (R12423, EC 2.8.1.8). Catalysed by lipoyl synthase: RBRH_02213, RBRH_03512.
Step 3: From the substrate of step 1: Octanoyl-[acp] => [Glycine cleavage system H]-N6-octanoyl-L-lysine. Octanoyl-[acp] + Glycine cleavage system H <=> [Glycine cleavage system H]-N6-octanoyl-L-lysine + Acyl-carrier protein (R12428, EC 2.3.1.181). Catalysed by lipoyl(octanoyl) transferase: RBRH_02214, RBRH_04085.
Step 4: [Glycine cleavage system H]-N6-octanoyl-L-lysine => Dihydrolipoylprotein. [Glycine cleavage system H]-N6-octanoyl-L-lysine + [Fe-S] cluster scaffold protein carrying a [4Fe-4S]2+ cluster + 2 S-Adenosyl-L-methionine + 2 Reduced [2Fe-2S] ferredoxin + 8 H+ <=> Dihydrolipoylprotein + [Fe-S] cluster scaffold protein + 2 Hydrogen sulfide + 4 Fe2+ + 2 L-Methionine + 2 5'-Deoxyadenosine + 2 Oxidized [2Fe-2S] ferredoxin (R12424, EC 2.8.1.8). Catalysed by lipoyl synthase: RBRH_02213, RBRH_03512.

## Glutathione biosynthesis, glutamate => glutathione (module M00118, complete in this genome)
Step 1: L-Glutamate => gamma-L-Glutamyl-L-cysteine. ATP + L-Glutamate + L-Cysteine <=> ADP + Orthophosphate + gamma-L-Glutamyl-L-cysteine (R00894, EC 6.3.2.2). Catalysed by glutamate---cysteine ligase: RBRH_00003, RBRH_02205.
Step 2: gamma-L-Glutamyl-L-cysteine => Glutathione. ATP + gamma-L-Glutamyl-L-cysteine + Glycine <=> ADP + Orthophosphate + Glutathione (R00497, EC 6.3.2.3). Catalysed by glutathione synthase: RBRH_02204.

## Heme biosynthesis, plants and bacteria, glutamate => heme (module M00121, partly present)
Step 1: L-Glutamate => L-Glutamyl-tRNA(Glu). tRNA(Glu) + L-Glutamate + ATP <=> L-Glutamyl-tRNA(Glu) + Diphosphate + AMP (R05578, EC 6.1.1.17). Catalysed by glutamyl-tRNA synthetase: RBRH_02893.
Step 2: L-Glutamyl-tRNA(Glu) => (S)-4-Amino-5-oxopentanoate. L-Glutamyl-tRNA(Glu) + NADPH + H+ <=> (S)-4-Amino-5-oxopentanoate + tRNA(Glu) + NADP+ (R04109, EC 1.2.1.70). Catalysed by glutamyl-tRNA reductase: RBRH_02403.
Step 3: (S)-4-Amino-5-oxopentanoate => 5-Aminolevulinate. 5-Aminolevulinate <=> (S)-4-Amino-5-oxopentanoate (R02272, EC 5.4.3.8). Catalysed by glutamate-1-semialdehyde 2,1-aminomutase: RBRH_01412.
Step 4: 5-Aminolevulinate => Porphobilinogen. 2 5-Aminolevulinate <=> Porphobilinogen + 2 H2O (R00036, EC 4.2.1.24). Catalysed by porphobilinogen synthase: RBRH_02338.
Step 5: Porphobilinogen => Hydroxymethylbilane. Reaction R00084. No gene is listed for this step.
Step 6: Hydroxymethylbilane => Uroporphyrinogen III. Hydroxymethylbilane <=> Uroporphyrinogen III + H2O (R03165, EC 4.2.1.75). Catalysed by uroporphyrinogen III methyltransferase / synthase: RBRH_01045.
Step 7: Uroporphyrinogen III => Coproporphyrinogen III. Uroporphyrinogen III <=> Coproporphyrinogen III + 4 CO2 (R03197, EC 4.1.1.37). Catalysed by uroporphyrinogen decarboxylase: RBRH_00831.
Step 8: Coproporphyrinogen III => Protoporphyrinogen IX. Coproporphyrinogen III + Oxygen <=> Protoporphyrinogen IX + 2 CO2 + 2 H2O (R03220, EC 1.3.3.3). Catalysed by coproporphyrinogen III oxidase: RBRH_02486. Alternatively: Coproporphyrinogen III + 2 S-Adenosyl-L-methionine <=> Protoporphyrinogen IX + 2 CO2 + 2 L-Methionine + 2 5'-Deoxyadenosine (R06895, EC 1.3.98.3). Catalysed by oxygen-independent coproporphyrinogen III oxidase: RBRH_03096.
Step 9: Protoporphyrinogen IX => Protoporphyrin. Protoporphyrinogen IX + 3 Acceptor <=> Protoporphyrin + 3 Reduced acceptor (R12605, EC 1.3.99.-). Catalysed by protoporphyrinogen IX oxidase: RBRH_03176.
Step 10: Protoporphyrin => Heme. Protoporphyrin + Fe2+ <=> Heme + 2 H+ (R00310, EC 4.98.1.1). Catalysed by protoporphyrin/coproporphyrin ferrochelatase: RBRH_01646.

## Pimeloyl-ACP biosynthesis, BioC-BioH pathway, malonyl-ACP => pimeloyl-ACP (module M00572, partly present)
Step 1: Malonyl-[acyl-carrier protein] => Malonyl-[acp] methyl ester. S-Adenosyl-L-methionine + Malonyl-[acyl-carrier protein] <=> S-Adenosyl-L-homocysteine + Malonyl-[acp] methyl ester (R09543, EC 2.1.1.197). Catalysed by malonyl-CoA O-methyltransferase: RBRH_04087.
Step 2: Malonyl-[acp] methyl ester => 3-Ketoglutaryl-[acp] methyl ester. Malonyl-[acp] methyl ester + Malonyl-[acyl-carrier protein] <=> 3-Ketoglutaryl-[acp] methyl ester + CO2 + Acyl-carrier protein (R10115, EC 2.3.1.179). Catalysed by 3-oxoacyl-[acyl-carrier-protein] synthase II: RBRH_02619.
Step 3: 3-Ketoglutaryl-[acp] methyl ester => 3-Hydroxyglutaryl-[acp] methyl ester. 3-Ketoglutaryl-[acp] methyl ester + NADPH + H+ <=> 3-Hydroxyglutaryl-[acp] methyl ester + NADP+ (R10116, EC 1.1.1.100). Catalysed by 3-oxoacyl-[acyl-carrier protein] reductase: RBRH_02491, RBRH_02617.
Step 4: 3-Hydroxyglutaryl-[acp] methyl ester => Enoylglutaryl-[acp] methyl ester. 3-Hydroxyglutaryl-[acp] methyl ester <=> Enoylglutaryl-[acp] methyl ester + H2O (R10117, EC 4.2.1.59). Catalysed by 3-hydroxyacyl-[acyl-carrier-protein] dehydratase: RBRH_00049.
Step 5: Enoylglutaryl-[acp] methyl ester => Glutaryl-[acp] methyl ester. Enoylglutaryl-[acp] methyl ester + NADPH + H+ <=> Glutaryl-[acp] methyl ester + NADP+ (R10118, EC 1.3.1.10). Catalysed by enoyl-[acyl-carrier protein] reductase I: RBRH_02885.
Step 6: Glutaryl-[acp] methyl ester => 3-Ketopimeloyl-[acp] methyl ester. Glutaryl-[acp] methyl ester + Malonyl-[acyl-carrier protein] <=> 3-Ketopimeloyl-[acp] methyl ester + CO2 + Acyl-carrier protein (R10119, EC 2.3.1.179). Catalysed by 3-oxoacyl-[acyl-carrier-protein] synthase II: RBRH_02619.
Step 7: 3-Ketopimeloyl-[acp] methyl ester => 3-Hydroxypimeloyl-[acp] methyl ester. 3-Ketopimeloyl-[acp] methyl ester + NADPH + H+ <=> 3-Hydroxypimeloyl-[acp] methyl ester + NADP+ (R10120, EC 1.1.1.100). Catalysed by 3-oxoacyl-[acyl-carrier protein] reductase: RBRH_02491, RBRH_02617.
Step 8: 3-Hydroxypimeloyl-[acp] methyl ester => Enoylpimeloyl-[acp] methyl ester. 3-Hydroxypimeloyl-[acp] methyl ester <=> Enoylpimeloyl-[acp] methyl ester + H2O (R10121, EC 4.2.1.59). Catalysed by 3-hydroxyacyl-[acyl-carrier-protein] dehydratase: RBRH_00049.
Step 9: Enoylpimeloyl-[acp] methyl ester => Pimeloyl-[acyl-carrier protein] methyl ester. Enoylpimeloyl-[acp] methyl ester + NADPH + H+ <=> Pimeloyl-[acyl-carrier protein] methyl ester + NADP+ (R10122, EC 1.3.1.10). Catalysed by enoyl-[acyl-carrier protein] reductase I: RBRH_02885.
Step 10: Pimeloyl-[acyl-carrier protein] methyl ester => Pimeloyl-[acyl-carrier protein]. Reaction R09725. No gene is listed for this step.

## Riboflavin biosynthesis, plants and bacteria, GTP => riboflavin/FMN/FAD (module M00125, partly present)
Step 1: GTP => 2,5-Diamino-6-(5-phospho-D-ribosylamino)pyrimidin-4(3H)-one. GTP + 4 H2O <=> Formate + 2,5-Diamino-6-(5-phospho-D-ribosylamino)pyrimidin-4(3H)-one + 2 Orthophosphate (R00425, EC 3.5.4.25). Catalysed by GTP cyclohydrolase II: RBRH_00550, RBRH_02554; 3,4-dihydroxy 2-butanone 4-phosphate synthase / GTP cyclohydrolase II: RBRH_01418.
Step 2: 2,5-Diamino-6-(5-phospho-D-ribosylamino)pyrimidin-4(3H)-one => 5-Amino-6-(5'-phosphoribosylamino)uracil. 2,5-Diamino-6-(5-phospho-D-ribosylamino)pyrimidin-4(3H)-one + H2O <=> 5-Amino-6-(5'-phosphoribosylamino)uracil + Ammonia (R03459, EC 3.5.4.26). Catalysed by diaminohydroxyphosphoribosylaminopyrimidine deaminase / 5-amino-6-(5-phosphoribosylamino)uracil reductase: RBRH_01413.
Step 3: 5-Amino-6-(5'-phosphoribosylamino)uracil => 5-Amino-6-(5'-phospho-D-ribitylamino)uracil. 5-Amino-6-(5'-phospho-D-ribitylamino)uracil + NADP+ <=> 5-Amino-6-(5'-phosphoribosylamino)uracil + NADPH + H+ (R03458, EC 1.1.1.193). Catalysed by diaminohydroxyphosphoribosylaminopyrimidine deaminase / 5-amino-6-(5-phosphoribosylamino)uracil reductase: RBRH_01413.
Step 4: 5-Amino-6-(5'-phospho-D-ribitylamino)uracil => 5-Amino-6-(1-D-ribitylamino)uracil. Reaction R07280. No gene is listed for this step.
